ecModel (SysBioChalmers/EnzymeConstrained_humanModels): Cholesterol metabolism (part 2 of 2)
Organism: Homo sapiens
152 reactions and 33 genes.

79. (No2) (HMR_1577No2)
   pmet_HMR_1577 [mitochondria] + 0.0021872 prot_Q8TB92 [extracellular] -> acetoacetate [mitochondria] + acetyl-CoA [mitochondria]
   Genes: HMGCLL1

80. (No1) (HMR_4630No1)
   2 H+ [peroxisome] + HMG-CoA [peroxisome] + 2 NADPH [peroxisome] + 0.012077 prot_P04035 [extracellular] -> (R)-mevalonate [peroxisome] + CoA [peroxisome] + 2 NADP+ [peroxisome]
   Genes: HMGCR

81. Mevalonate Kinase (ATP) (No1) (MEVK1xNo1)
   (R)-mevalonate [peroxisome] + ATP [peroxisome] + 1.2684e-05 prot_Q03426 [extracellular] -> ADP [peroxisome] + H+ [peroxisome] + (R)-5-phosphomevalonate [peroxisome]
   Genes: MVK

82. Phosphomevalonate Kinase (No1) (PMEVKxNo1)
   ATP [peroxisome] + (R)-5-phosphomevalonate [peroxisome] + 8.1699e-05 prot_Q15126 [extracellular] -> ADP [peroxisome] + (R)-5-diphosphomevalonate [peroxisome]
   Genes: PMVK

83. Diphosphomevalonate Decarboxylase (No1) (DPMVDxNo1)
   ATP [peroxisome] + (R)-5-diphosphomevalonate [peroxisome] + 6.1728e-05 prot_P53602 [extracellular] -> ADP [peroxisome] + CO2 [peroxisome] + isopentenyl-pPP [peroxisome] + Pi [peroxisome]
   Genes: MVD

84. Dimethylallyltranstransferase (No1) (DMATTxNo1)
   isopentenyl-pPP [peroxisome] + dimethylallyl-PP [peroxisome] + 0.00024428 prot_P14324 [extracellular] -> PPi [peroxisome] + geranyl-PP [peroxisome]
   Genes: FDPS

85. Geranyltranstransferase (No1) (GRTTxNo1)
   isopentenyl-pPP [peroxisome] + geranyl-PP [peroxisome] + 0.00024428 prot_P14324 [extracellular] -> PPi [peroxisome] + farnesyl-PP [peroxisome]
   Genes: FDPS

86. Isopentenyl-Diphosphate D-Isomerase (arm) (arm_IPDDIx)
   isopentenyl-pPP -> pmet_IPDDIx  (peroxisome)
   Genes: IDI1 or IDI2

87. Isopentenyl-Diphosphate D-Isomerase (No1) (IPDDIxNo1)
   0.00052809 prot_Q13907 [extracellular] + pmet_IPDDIx [peroxisome] -> dimethylallyl-PP [peroxisome]
   Genes: IDI1

88. Isopentenyl-Diphosphate D-Isomerase (reversible) (arm) (arm_IPDDIx_REV)
   dimethylallyl-PP -> pmet_IPDDIx_REV  (peroxisome)
   Genes: IDI1 or IDI2

89. Isopentenyl-Diphosphate D-Isomerase (reversible) (No1) (IPDDIx_REVNo1)
   0.00052809 prot_Q13907 [extracellular] + pmet_IPDDIx_REV [peroxisome] -> isopentenyl-pPP [peroxisome]
   Genes: IDI1

90. Isopentenyl-Diphosphate D-Isomerase (reversible) (No2) (IPDDIx_REVNo2)
   0.00052809 prot_Q9BXS1 [extracellular] + pmet_IPDDIx_REV [peroxisome] -> isopentenyl-pPP [peroxisome]
   Genes: IDI2

91. Isopentenyl-Diphosphate D-Isomerase (No2) (IPDDIxNo2)
   0.00052809 prot_Q9BXS1 [extracellular] + pmet_IPDDIx [peroxisome] -> dimethylallyl-PP [peroxisome]
   Genes: IDI2

92. Hydroxymethylglutaryl Coenzyme A Reductase (Ir) (No1) (HMGCOARrNo1)
   2 H+ [endoplasmic reticulum] + 2 NADPH [endoplasmic reticulum] + HMG-CoA [endoplasmic reticulum] + 0.012077 prot_P04035 [extracellular] -> CoA [endoplasmic reticulum] + 2 NADP+ [endoplasmic reticulum] + (R)-mevalonate [endoplasmic reticulum]
   Genes: HMGCR

93. Hydroxymethylglutaryl Coenzyme A Lyase (No1) (HMGLxNo1)
   HMG-CoA [peroxisome] + 0.0021872 prot_P35914 [extracellular] -> acetyl-CoA [peroxisome] + acetoacetate [peroxisome]
   Genes: HMGCL

94. (reversible) (No1) (HMR_3105_REVNo1)
   2 acetyl-CoA [peroxisome] + 3.0864e-07 prot_Q9BWD1 [extracellular] -> acetoacetyl-CoA [peroxisome] + CoA [peroxisome]
   Genes: ACAT2

95. (No1) (HMR_3105No1)
   acetoacetyl-CoA [peroxisome] + CoA [peroxisome] + 9.4162e-06 prot_Q9BWD1 [extracellular] -> 2 acetyl-CoA [peroxisome]
   Genes: ACAT2

96. Cytochrome P450 Lanosterol 14-Alpha-Demethylase (NADP) (No1) (LNS14DMNo1)
   2 H+ [cytosol] + lanosterol [cytosol] + 3 NADPH [cytosol] + 3 O2 [cytosol] + 6.5359e-05 prot_P98187 [extracellular] -> 4,4-dimethyl-5alpha-cholesta-8,14,24-trien-3beta-ol [cytosol] + formate [cytosol] + 4 H2O [cytosol] + 3 NADP+ [cytosol]
   Genes: CYP4F8

97. Sterol O-Acyltransferase (Acyl-Coenzyme A: Cholesterol Acyltransferase) 1 (No1) (SOAT11No1)
   cholesterol [cytosol] + R Group 1 Coenzyme A [cytosol] + 2.69e-08 prot_P35610 [extracellular] -> CoA [cytosol] + Cholesterol Ester [cytosol]
   Genes: SOAT1

98. Sterol O-Acyltransferase (Acyl-Coenzyme A: Cholesterol Acyltransferase) 1 (No1) (SOAT12No1)
   cholesterol [cytosol] + R Group 2 Coenzyme A [cytosol] + 2.69e-08 prot_P35610 [extracellular] -> CoA [cytosol] + Cholesterol Ester [cytosol]
   Genes: SOAT1

99. Hydrolysis of 1-Gamma-Linolenoyl-Cholesterol, Cholesterol-Ester (18:3, Delta 6, 9, 12) (No1) (XOLEST183CEHNo1)
   H2O [lysosome] + 1-Gamma-Linolenoyl-Cholesterol, Cholesterol-Ester (18:3, Delta 6, 9, 12) [lysosome] + 6.7022e-07 prot_P38571 [extracellular] -> cholesterol [lysosome] + gamma-linolenate [lysosome] + H+ [lysosome]
   Genes: LIPA

100. Hydrolysis of 1-Linoleoyl-Cholesterol, Cholesterol-Ester (18:2, Delta 9, 12) (No1) (XOLEST182CEHNo1)
   H2O [lysosome] + 1-Linoleoyl-Cholesterol, Cholesterol-Ester (18:2, Delta 9, 12) [lysosome] + 6.7022e-07 prot_P38571 [extracellular] -> cholesterol [lysosome] + H+ [lysosome] + linoleate [lysosome]
   Genes: LIPA

101. Hydrolysis of 1-Vaccenoyl-Cholesterol, Cholesterol-Ester (18:1, Delta 11) (No1) (XOLEST181CEHNo1)
   H2O [lysosome] + 1-Vaccenoyl-Cholesterol, Cholesterol-Ester (18:1, Delta 11) [lysosome] + 6.7022e-07 prot_P38571 [extracellular] -> cholesterol [lysosome] + cis-vaccenic acid [lysosome] + H+ [lysosome]
   Genes: LIPA

102. Hydrolysis of 1-Timnodnoyl-Cholesterol, Cholesterol-Ester (20:5, Delta 5, 8, 11, 14, 17) (No1) (XOLEST205CEHNo1)
   H2O [lysosome] + 1-Timnodnoyl-Cholesterol, Cholesterol-Ester (20:5, Delta 5,8,11,14,17) [lysosome] + 6.7022e-07 prot_P38571 [extracellular] -> cholesterol [lysosome] + EPA [lysosome] + H+ [lysosome]
   Genes: LIPA

103. Hydrolysis of Cholesteryl Arachidonate, Cholesterol-Ester (20:4, Delta 5, 8, 11, 14) (No1) (XOLEST204CEHNo1)
   H2O [lysosome] + Cholesteryl Arachidonate, Cholesterol-Ester (20:4, Delta 5,8,11,14) [lysosome] + 6.7022e-07 prot_P38571 [extracellular] -> arachidonate [lysosome] + cholesterol [lysosome] + H+ [lysosome]
   Genes: LIPA

104. Hydrolysis of Cholesteryl Docosahexanoate, Cholesterol-Ester (22:6, Delta 4, 7, 10, 13, 16, 19) (No1) (XOLEST226CEHNo1)
   H2O [lysosome] + Cholesteryl Docosahexanoate, Cholesterol-Ester (22:6, Delta 4,7,10,13,16,19) [lysosome] + 6.7022e-07 prot_P38571 [extracellular] -> cholesterol [lysosome] + DHA [lysosome] + H+ [lysosome]
   Genes: LIPA

105. 24-Dehydrocholesterol Reductase [Precursor] (DHCR241r)
   FADH2 + zymosterol -> FAD + cholestenol  (endoplasmic reticulum)
   Genes: DHCR24 Closed in the default model.

106. 3-Beta-Hydroxysteroid-Delta (8), Delta (7)-Isomerase (No1) (EBP2rNo1)
   cholestenol [endoplasmic reticulum] + 0.00065669 prot_Q15125 [extracellular] -> lathosterol [endoplasmic reticulum]
   Genes: EBP

107. Lathosterol Oxidase (arm) (arm_LSTO2r)
   H+ + NADPH + O2 + lathosterol -> pmet_LSTO2r  (endoplasmic reticulum)
   Genes: SC5D or CYP7A1

108. Lathosterol Oxidase (No1) (LSTO2rNo1)
   0.00079365 prot_O75845 [extracellular] + pmet_LSTO2r [endoplasmic reticulum] -> 2 H2O [endoplasmic reticulum] + NADP+ [endoplasmic reticulum] + provitamin D3 [endoplasmic reticulum]
   Genes: SC5D

109. 7-Dehydrocholesterol Reductase (No1) (DHCR72rNo1)
   H+ [endoplasmic reticulum] + NADPH [endoplasmic reticulum] + provitamin D3 [endoplasmic reticulum] + 0.50547 prot_Q9UBM7 [extracellular] -> cholesterol [endoplasmic reticulum] + NADP+ [endoplasmic reticulum]
   Genes: DHCR7

110. Sterol O-Acyltransferase (Acyl-Coenzyme A: Cholesterol Acyltransferase) 1 (No1) (SOAT11rNo1)
   cholesterol [endoplasmic reticulum] + R Group 1 Coenzyme A [endoplasmic reticulum] + 2.69e-08 prot_P35610 [extracellular] -> CoA [endoplasmic reticulum] + Cholesterol Ester [endoplasmic reticulum]
   Genes: SOAT1

111. Sterol O-Acyltransferase (Acyl-Coenzyme A: Cholesterol Acyltransferase) 1 (No1) (SOAT12rNo1)
   cholesterol [endoplasmic reticulum] + R Group 2 Coenzyme A [endoplasmic reticulum] + 2.69e-08 prot_P35610 [extracellular] -> CoA [endoplasmic reticulum] + Cholesterol Ester [endoplasmic reticulum]
   Genes: SOAT1

112. Lathosterol Oxidase (No2) (LSTO2rNo2)
   0.0023148 prot_P22680 [extracellular] + pmet_LSTO2r [endoplasmic reticulum] -> 2 H2O [endoplasmic reticulum] + NADP+ [endoplasmic reticulum] + provitamin D3 [endoplasmic reticulum]
   Genes: CYP7A1

113. Lanosterol D24-Reductase (No1) (r0783No1)
   NADP+ [endoplasmic reticulum] + lathosterol [endoplasmic reticulum] + 2.9301e-06 prot_Q15392 [extracellular] -> H+ [endoplasmic reticulum] + NADPH [endoplasmic reticulum] + 5alpha-cholesta-7,24-dien-3beta-ol [endoplasmic reticulum]
   Genes: DHCR24

114. 24-Dehydrocholesterol Reductase [Precursor] (DHCR242r), EC 2.3.1.42
   FADH2 + 5alpha-cholesta-7,24-dien-3beta-ol -> FAD + lathosterol  (endoplasmic reticulum)
   Genes: DHCR24 or CYP7A1 Closed in the default model.

115. 5Alpha-Cholest-7-En-3Beta-Ol Delta7-Delta8-Isomerase (No1) (r1381No1)
   lathosterol [endoplasmic reticulum] + 0.00065669 prot_Q15125 [extracellular] -> cholestenol [endoplasmic reticulum]
   Genes: EBP

116. Delta24-Sterol Reductase (reversible) (No1) (r1380_REVNo1)
   NADP+ [endoplasmic reticulum] + cholestenol [endoplasmic reticulum] + 2.9301e-06 prot_Q15392 [extracellular] -> H+ [endoplasmic reticulum] + NADPH [endoplasmic reticulum] + zymosterol [endoplasmic reticulum]
   Genes: DHCR24

117. 3-Beta-Hydroxysteroid-Delta (8), Delta (7)-Isomerase (No1) (EBP1rNo1)
   zymosterol [endoplasmic reticulum] + 0.00065669 prot_Q15125 [extracellular] -> 5alpha-cholesta-7,24-dien-3beta-ol [endoplasmic reticulum]
   Genes: EBP

118. Lathosterol Oxidase (No1) (LSTO1rNo1)
   H+ [endoplasmic reticulum] + NADPH [endoplasmic reticulum] + O2 [endoplasmic reticulum] + 5alpha-cholesta-7,24-dien-3beta-ol [endoplasmic reticulum] + 0.00079365 prot_O75845 [extracellular] -> 2 H2O [endoplasmic reticulum] + NADP+ [endoplasmic reticulum] + 7-dehydrodesmosterol [endoplasmic reticulum]
   Genes: SC5D

119. 7-Dehydrocholesterol Reductase (No1) (DHCR71rNo1)
   H+ [endoplasmic reticulum] + NADPH [endoplasmic reticulum] + 7-dehydrodesmosterol [endoplasmic reticulum] + 0.50547 prot_Q9UBM7 [extracellular] -> NADP+ [endoplasmic reticulum] + desmosterol [endoplasmic reticulum]
   Genes: DHCR7

120. 24-Dehydrocholesterol Reductase [Precursor] (No1) (DHCR243rNo1)
   FADH2 [endoplasmic reticulum] + desmosterol [endoplasmic reticulum] + 2.9301e-06 prot_Q15392 [extracellular] -> cholesterol [endoplasmic reticulum] + FAD [endoplasmic reticulum]
   Genes: DHCR24

121. Desmosterol Reductase (No1) (DSREDUCrNo1)
   H+ [endoplasmic reticulum] + NADPH [endoplasmic reticulum] + desmosterol [endoplasmic reticulum] + 0.0016244 prot_Q15392 [extracellular] -> cholesterol [endoplasmic reticulum] + NADP+ [endoplasmic reticulum]
   Genes: DHCR24

122. Lanosterol D24-Reductase (reversible) (No1) (r0783_REVNo1)
   H+ [endoplasmic reticulum] + NADPH [endoplasmic reticulum] + 5alpha-cholesta-7,24-dien-3beta-ol [endoplasmic reticulum] + 0.0016244 prot_Q15392 [extracellular] -> NADP+ [endoplasmic reticulum] + lathosterol [endoplasmic reticulum]
   Genes: DHCR24

123. Delta24-Sterol Reductase (No1) (r1380No1)
   H+ [endoplasmic reticulum] + NADPH [endoplasmic reticulum] + zymosterol [endoplasmic reticulum] + 0.0016244 prot_Q15392 [extracellular] -> NADP+ [endoplasmic reticulum] + cholestenol [endoplasmic reticulum]
   Genes: DHCR24

124. 5Alpha-Cholest-7-En-3Beta-Ol Delta7-Delta8-Isomerase (reversible) (No1) (r1381_REVNo1)
   cholestenol [endoplasmic reticulum] + 0.00065669 prot_Q15125 [extracellular] -> lathosterol [endoplasmic reticulum]
   Genes: EBP

125. Cholesterol Monooxygenase (P450SCC1m), EC 1.14.15.6
   cholesterol + H+ + NADPH + O2 -> H2O + NADP+ + 20-hydroxycholesterol  (mitochondria)

126. Cholesterol Monooxygenase (reversible) (P450SCC1m_REV), EC 1.14.15.6
   H2O + NADP+ + 20-hydroxycholesterol -> cholesterol + H+ + NADPH + O2  (mitochondria)

127. RE3129N, EC 1.1.1.35
   H+ + NADPH + desmosterol -> NADP+ + cholesterol  (nucleus)

128. RE3129N (reversible) (RE3129N_REV), EC 1.1.1.35
   NADP+ + cholesterol -> H+ + NADPH + desmosterol  (nucleus)

129. 7-Dehydrocholesterol Reductase (reversible) (No1) (RE2410N_REVNo1)
   NADP+ [nucleus] + desmosterol [nucleus] + 0.50547 prot_Q9UBM7 [extracellular] -> H+ [nucleus] + NADPH [nucleus] + 7-dehydrodesmosterol [nucleus]
   Genes: DHCR7

130. 7-Dehydrocholesterol Reductase (No1) (RE2410NNo1)
   H+ [nucleus] + NADPH [nucleus] + 7-dehydrodesmosterol [nucleus] + 0.50547 prot_Q9UBM7 [extracellular] -> NADP+ [nucleus] + desmosterol [nucleus]
   Genes: DHCR7

131. C-14 Sterol Reductase (No1) (C14STRrNo1)
   H+ [endoplasmic reticulum] + NADPH [endoplasmic reticulum] + 4,4-dimethyl-5alpha-cholesta-8,14,24-trien-3beta-ol [endoplasmic reticulum] + 0.00429 prot_O76062 [extracellular] -> NADP+ [endoplasmic reticulum] + 14-demethyllanosterol [endoplasmic reticulum]
   Genes: TM7SF2

132. C-4 Sterol Methyl Oxidase (4, 4-Dimethylzymosterol) (No1) (C4STMO1rNo1)
   3 H+ [endoplasmic reticulum] + 3 NADPH [endoplasmic reticulum] + 3 O2 [endoplasmic reticulum] + 14-demethyllanosterol [endoplasmic reticulum] + 3.5311e-05 prot_Q15800 [extracellular] -> 4 H2O [endoplasmic reticulum] + 3 NADP+ [endoplasmic reticulum] + 4alpha-carboxy-4beta-methyl-5alpha-cholesta-8,24-dien-3beta-ol [endoplasmic reticulum]
   Genes: MSMO1

133. C-3 Sterol Dehydrogenase (4-Methylzymosterol) (No1) (C3STDH1PrNo1)
   NADP+ [endoplasmic reticulum] + 4alpha-carboxy-4beta-methyl-5alpha-cholesta-8,24-dien-3beta-ol [endoplasmic reticulum] + 1.1067e-06 prot_Q15738 [extracellular] -> CO2 [endoplasmic reticulum] + H+ [endoplasmic reticulum] + NADPH [endoplasmic reticulum] + 3-keto-4-methylzymosterol [endoplasmic reticulum]
   Genes: NSDHL

134. C-4 Methyl Sterol Oxidase (No1) (C4STMO2PrNo1)
   NADP+ [endoplasmic reticulum] + O2 [endoplasmic reticulum] + 3-keto-4-methylzymosterol [endoplasmic reticulum] + 1.1067e-06 prot_Q15738 [extracellular] -> CO2 [endoplasmic reticulum] + H+ [endoplasmic reticulum] + NADPH [endoplasmic reticulum] + Zymosterol Intermediate 2 [endoplasmic reticulum]
   Genes: NSDHL

135. C-3 Sterol Keto Reductase (Zymosterol) (No1) (C3STKR2rNo1)
   H+ [endoplasmic reticulum] + NADPH [endoplasmic reticulum] + Zymosterol Intermediate 2 [endoplasmic reticulum] + 1.4172e-06 prot_P51659 [extracellular] -> NADP+ [endoplasmic reticulum] + zymosterol [endoplasmic reticulum]
   Genes: HSD17B4

136. C-4 Methyl Sterol Oxidase (arm) (arm_C4STMO2r)
   NAD+ + O2 + 3-keto-4-methylzymosterol -> pmet_C4STMO2r  (endoplasmic reticulum)
   Genes: MSMO1 or NSDHL

137. C-4 Methyl Sterol Oxidase (No1) (C4STMO2rNo1)
   1.7147e-05 prot_Q15800 [extracellular] + pmet_C4STMO2r [endoplasmic reticulum] -> CO2 [endoplasmic reticulum] + H+ [endoplasmic reticulum] + NADH [endoplasmic reticulum] + Zymosterol Intermediate 2 [endoplasmic reticulum]
   Genes: MSMO1

138. C-4 Methyl Sterol Oxidase (No2) (C4STMO2rNo2)
   1.5288e-07 prot_Q15738 [extracellular] + pmet_C4STMO2r [endoplasmic reticulum] -> CO2 [endoplasmic reticulum] + H+ [endoplasmic reticulum] + NADH [endoplasmic reticulum] + Zymosterol Intermediate 2 [endoplasmic reticulum]
   Genes: NSDHL

139. C-3 Sterol Dehydrogenase (4-Methylzymosterol) (No1) (C3STDH1rNo1)
   NAD+ [endoplasmic reticulum] + 4alpha-carboxy-4beta-methyl-5alpha-cholesta-8,24-dien-3beta-ol [endoplasmic reticulum] + 1.5288e-07 prot_Q15738 [extracellular] -> CO2 [endoplasmic reticulum] + H+ [endoplasmic reticulum] + NADH [endoplasmic reticulum] + 3-keto-4-methylzymosterol [endoplasmic reticulum]
   Genes: NSDHL

140. 4, 4-Dimethyl-5A-Cholesta-8, 24-Dien-3B-Ol:NADP+ D14-Oxidoreductase (No1) (r0780No1)
   NADP+ [endoplasmic reticulum] + 14-demethyllanosterol [endoplasmic reticulum] + 0.00429 prot_O76062 [extracellular] -> H+ [endoplasmic reticulum] + NADPH [endoplasmic reticulum] + 4,4-dimethyl-5alpha-cholesta-8,14,24-trien-3beta-ol [endoplasmic reticulum]
   Genes: TM7SF2

141. 4, 4-Dimethyl-5A-Cholesta-8, 24-Dien-3B-Ol:NADP+ D14-Oxidoreductase (reversible) (No1) (r0780_REVNo1)
   H+ [endoplasmic reticulum] + NADPH [endoplasmic reticulum] + 4,4-dimethyl-5alpha-cholesta-8,14,24-trien-3beta-ol [endoplasmic reticulum] + 0.00429 prot_O76062 [extracellular] -> NADP+ [endoplasmic reticulum] + 14-demethyllanosterol [endoplasmic reticulum]
   Genes: TM7SF2

142. Lanosterol, NADPH:Oxygen Oxidoreductase (14-Methyl Cleaving) (reversible) (No1) (r0781_REVNo1)
   formate [endoplasmic reticulum] + 4 H2O [endoplasmic reticulum] + 3 NADP+ [endoplasmic reticulum] + 4,4-dimethyl-5alpha-cholesta-8,14,24-trien-3beta-ol [endoplasmic reticulum] + 0.044092 prot_Q16850 [extracellular] -> 2 H+ [endoplasmic reticulum] + 3 NADPH [endoplasmic reticulum] + 3 O2 [endoplasmic reticulum] + lanosterol [endoplasmic reticulum]
   Genes: CYP51A1

143. Lanosterol, NADPH:Oxygen Oxidoreductase (14-Methyl Cleaving) (No1) (r0781No1)
   2 H+ [endoplasmic reticulum] + 3 NADPH [endoplasmic reticulum] + 3 O2 [endoplasmic reticulum] + lanosterol [endoplasmic reticulum] + 0.044092 prot_Q16850 [extracellular] -> formate [endoplasmic reticulum] + 4 H2O [endoplasmic reticulum] + 3 NADP+ [endoplasmic reticulum] + 4,4-dimethyl-5alpha-cholesta-8,14,24-trien-3beta-ol [endoplasmic reticulum]
   Genes: CYP51A1

144. Lanosterol Synthase (No1) (LNSTLSrNo1)
   squalene 2,3-oxide [endoplasmic reticulum] + 6.8144e-05 prot_P48449 [extracellular] -> lanosterol [endoplasmic reticulum]
   Genes: LSS

145. Squalene Epoxidase, Endoplasmic Reticular (NADP) (No1) (SQLErNo1)
   H+ [endoplasmic reticulum] + NADPH [endoplasmic reticulum] + O2 [endoplasmic reticulum] + squalene [endoplasmic reticulum] + 0.015179 prot_Q14534 [extracellular] -> H2O [endoplasmic reticulum] + NADP+ [endoplasmic reticulum] + squalene 2,3-oxide [endoplasmic reticulum]
   Genes: SQLE

146. Squalene Synthase (No1) (SQLSrNo1)
   H+ [endoplasmic reticulum] + NADPH [endoplasmic reticulum] + 2 farnesyl-PP [endoplasmic reticulum] + 0.00058113 prot_P37268 [extracellular] -> NADP+ [endoplasmic reticulum] + 2 PPi [endoplasmic reticulum] + squalene [endoplasmic reticulum]
   Genes: FDFT1

147. Presqualene Diphosphate:Farnesyl-Diphosphate Farnesyltransferase (reversible) (No1) (r0575_REVNo1)
   NADP+ [endoplasmic reticulum] + PPi [endoplasmic reticulum] + squalene [endoplasmic reticulum] + 8.4175e-05 prot_P37268 [extracellular] -> H+ [endoplasmic reticulum] + NADPH [endoplasmic reticulum] + presqualene-PP [endoplasmic reticulum]
   Genes: FDFT1

148. Presqualene Diphosphate:Farnesyl-Diphosphate Farnesyltransferase (No1) (r0575No1)
   H+ [endoplasmic reticulum] + NADPH [endoplasmic reticulum] + presqualene-PP [endoplasmic reticulum] + 0.00058113 prot_P37268 [extracellular] -> NADP+ [endoplasmic reticulum] + PPi [endoplasmic reticulum] + squalene [endoplasmic reticulum]
   Genes: FDFT1

149. Farnesyl-Diphosphate:Farnesyl-Diphosphate Farnesyltransferase (reversible) (No1) (r0170_REVNo1)
   PPi [endoplasmic reticulum] + presqualene-PP [endoplasmic reticulum] + 8.4175e-05 prot_P37268 [extracellular] -> 2 farnesyl-PP [endoplasmic reticulum]
   Genes: FDFT1

150. Farnesyl-Diphosphate:Farnesyl-Diphosphate Farnesyltransferase (No1) (r0170No1)
   2 farnesyl-PP [endoplasmic reticulum] + 8.4175e-05 prot_P37268 [extracellular] -> PPi [endoplasmic reticulum] + presqualene-PP [endoplasmic reticulum]
   Genes: FDFT1

151. Delta14-Sterol Reductase (No1) (RE3134RNo1)
   H+ [endoplasmic reticulum] + NADPH [endoplasmic reticulum] + 4,4-Dimethylcholesta-8(9),14-Dien-3Beta-Ol [endoplasmic reticulum] + 0.00429 prot_O76062 [extracellular] -> NADP+ [endoplasmic reticulum] + 4,4-dimethyl-5alpha-cholesta-8-en-3-beta-ol [endoplasmic reticulum]
   Genes: TM7SF2

152. Delta14-Sterol Reductase (reversible) (No1) (RE3134R_REVNo1)
   NADP+ [endoplasmic reticulum] + 4,4-dimethyl-5alpha-cholesta-8-en-3-beta-ol [endoplasmic reticulum] + 0.00429 prot_O76062 [extracellular] -> H+ [endoplasmic reticulum] + NADPH [endoplasmic reticulum] + 4,4-Dimethylcholesta-8(9),14-Dien-3Beta-Ol [endoplasmic reticulum]
   Genes: TM7SF2